Bifidobacterium longum NCC2705 SEED model (ModelSEED/ProjectNotebooks): Glutamine, Glutamate, Aspartate and Asparagine Biosynthesis
Organism: Bifidobacterium longum NCC2705
5 reactions and 8 genes.

1. L-Aspartate ammonia-lyase, EC 3.5.1.38
   L-Aspartate ⇌ NH3 + Fumarate  (cytosol)
   Genes: peg.310

2. L-Glutamate:NADP+ oxidoreductase (transaminating), EC 1.4.1.13
   NADP + 2 L-Glutamate ⇌ NADPH + 2-Oxoglutarate + L-Glutamine + H+  (cytosol)
   Genes: peg.778 and peg.779

3. L-Aspartate:2-oxoglutarate aminotransferase, EC 2.6.1.1
   2-Oxoglutarate + L-Aspartate ⇌ L-Glutamate + Oxaloacetate  (cytosol)
   Genes: (peg.1080) or (peg.1218)

4. L-Glutamate:ammonia ligase (ADP-forming), EC 6.3.1.2
   ATP + NH3 + L-Glutamate → ADP + Phosphate + L-Glutamine + H+  (cytosol)
   Genes: (peg.1015) or (peg.1233)

5. L-Glutamate racemase, EC 5.1.1.3
   L-Glutamate ⇌ D-Glutamate  (cytosol)
   Genes: peg.84

Genes: peg.778, peg.779, peg.1015, peg.1233, peg.84, peg.310, peg.1080, peg.1218